Heme synthesis in Staphylococcus epidermidis VCU117
Subsystem of AGORA2 Staphylococcus epidermidis VCU117, a genome-scale metabolic model of Staphylococcus epidermidis VCU117, version 2.01. It holds 10 reactions and 10 genes.

1. glutamate-1-semialdehyde aminotransferase (G1SAT), EC 5.4.3.8
   L-Glutamate 1-semialdehyde <-> 5-Amino-4-oxopentanoate  (cytosol)
   Genes: SEVCU117_RS00500 or SEVCU117_RS04880

2. Porphobilinogen Synthase (PPBNGS), EC 4.2.1.24
   2 5-Amino-4-oxopentanoate -> 2 H2O + H+ + Porphobilinogen  (cytosol)
   Genes: SEVCU117_RS04875

3. Hydroxymethylbilane Synthase (HMBS), EC 2.5.1.61, 4.3.1.8
   H2O + 4 Porphobilinogen -> Hydroxymethylbilane + 4 Ammonium  (cytosol)
   Genes: SEVCU117_RS04865

4. Uroporphyrinogen-Iii Synthase (UPP3S), EC 4.2.1.75
   Hydroxymethylbilane -> H2O + Uroporphyrinogen III  (cytosol)
   Genes: SEVCU117_RS04870

5. Uroporphyrinogen Decarboxylase (Uroporphyrinogen Iii) (UPPDC1), EC 4.1.1.37
   4 H+ + Uroporphyrinogen III -> 4 CO2 + Coproporphyrinogen III  (cytosol)
   Genes: SEVCU117_RS03670

6. Coproporphyrinogen Oxidase (O2 Required) (CPPPGO), EC 1.3.3.3
   Coproporphyrinogen III + 2 H+ + O2 -> 2 CO2 + 2 H2O + Protoporphyrinogen IX  (cytosol)
   Genes: SEVCU117_RS03315

7. protoporphyrin hydrolase (PPPH), EC 1.3.3.4
   3 O2 + 2 Protoporphyrinogen IX -> 6 H2O + 2 Protoporphyrin  (cytosol)
   Genes: SEVCU117_RS03660

8. Ferrochelatase, Cytosol (FCLTc)
   Fe2+ + Protoporphyrin -> 2 H+ + Protoheme  (cytosol)
   Genes: SEVCU117_RS03665

9. Heme O synthase (HEMEOS), EC 2.5.1.-
   Farnesyl diphosphate + H2O + Protoheme -> Heme O + Diphosphate  (cytosol)
   Genes: SEVCU117_RS02205

10. uroporphyrinogen decarboxylase (uroporphyrinogen I) (UPPDC2b), EC 4.1.1.37
   UroporphyrinogenI + 4 H+ -> 4 CO2 + Coproporphyrinogen I  (cytosol)
   Genes: SEVCU117_RS03670